gimme_rna_output (diCenzo-GC/Tn-Core): Ubiquinone and other terpenoid-quinone biosynthesis
Organism: an organism or community that the file does not name
10 reactions and 13 genes.
The model file names no subsystems; reactions are grouped by the subsystem or pathway that their identifiers have in BiGG, VMH, KEGG or MetaCyc, so a group may be only a fragment of its pathway.

reaction | equation | compartment | EC | gene rule | PMID
rxn00527_c0: L-Tyrosine:2-oxoglutarate aminotransferase | 2-Oxoglutarate + L-Tyrosine <=> L-Glutamate + p-hydroxyphenylpyruvate | cytosol | 2.6.1.1, 2.6.1.5, 2.6.1.57 | smc00385 | -
rxn01827_c0: 4-Hydroxyphenylpyruvate:oxygen oxidoreductase | O2 + p-hydroxyphenylpyruvate => CO2 + Homogentisate | cytosol | 1.13.11.27 | smc03211 or smb20581 | - Closed in the default model.
rxn03397_c0 | S-Adenosyl-L-methionine + 2-Octaprenyl-6-methoxy-1,4-benzoquinone => H+ + S-Adenosyl-homocysteine + 2-Octaprenyl-3-methyl-6-methoxy-1,4-benzoquinone | cytosol | 2.1.1.201 | smc01155 | -
rxn04139_c0: 2-Octaprenyl-3-methyl-6-methoxy-1,4-benzoquinone ,NADPH2:oxygen | NADPH + O2 + 2-Octaprenyl-3-methyl-6-methoxy-1,4-benzoquinone => H2O + NADP + 2-Octaprenyl-3-methyl-5-hydroxy-6-methoxy-1,4-benzoquinone | cytosol | 1.14.13.- | unknown gene | -
rxn11946_c0: 3-demethylubiquinone-9 3-o-methyltransferase | S-Adenosyl-L-methionine + 2-Octaprenyl-3-methyl-5-hydroxy-6-methoxy-1,4-benzoquinone => Ubiquinone-8 + S-Adenosyl-homocysteine | cytosol | 2.1.1.64 | smc02440 | -
rxn00966_c0: chorismate pyruvate-lyase (4-hydroxybenzoate-forming) | Chorismate => Pyruvate + 4-Hydroxybenzoate | cytosol | 4.1.3.40 | unknown gene | -
rxn03893_c0: Hydroxybenzoate octaprenyltransferase | 4-Hydroxybenzoate + Farnesylfarnesylgeraniol => PPi + 3-Octaprenyl-4-hydroxybenzoate | cytosol | 2.5.1.-, 2.5.1.39 | smc00988 | -
rxn03393_c0: Octaprenyl-hydroxybenzoate decarboxylase | H+ + 3-Octaprenyl-4-hydroxybenzoate => CO2 + 2-Octaprenylphenol | cytosol | 4.1.1.- | (sma2219 or smb20135 or sma1285) or (smb20136 or sma2217 or sma1288) | -
rxn03394_c0: rxn03394 | H+ + NADPH + O2 + 2-Octaprenylphenol => H2O + NADP + 2-Octaprenyl-6-hydroxyphenol | cytosol | 1.14.13.- | smc01156 | -
rxn03395_c0: 2-octaprenyl-6-hydroxyphenol methylase | S-Adenosyl-L-methionine + 2-Octaprenyl-6-hydroxyphenol => H+ + S-Adenosyl-homocysteine + 2-Octaprenyl-6-methoxyphenol | cytosol | 2.1.1.222 | smc02440 | -